A KEGG organism pathway
Organism: Francisella opportunistica (Prokaryotes > Bacteria > other Gammaproteobacteria > Francisella) (part 4 of 5)
Projected from a reference pathway through KEGG orthologs, so not all of it need apply to this organism.

[Further reactions]
- (Z)-But-2-ene-1,2,3-tricarboxylate <=> (2S,3R)-3-Hydroxybutane-1,2,3-tricarboxylate. (2S,3R)-3-Hydroxybutane-1,2,3-tricarboxylate <=> (Z)-But-2-ene-1,2,3-tricarboxylate + H2O (R04425, EC 4.2.1.99). Catalysed by aconitate hydratase A / 2-methylisocitrate dehydratase: acnA.
- L-Leucine <=> 4-Methyl-2-oxopentanoate. L-Leucine + 2-Oxoglutarate <=> 4-Methyl-2-oxopentanoate + L-Glutamate (R01090, EC 2.6.1.42). Catalysed by branched-chain amino acid aminotransferase: CGC45_00140.
- Oxaloacetate <=> L-Aspartate. L-Aspartate + 2-Oxoglutarate <=> Oxaloacetate + L-Glutamate (R00355, EC 2.6.1.1). Catalysed by aspartate aminotransferase: CGC45_05495, CGC45_06965.
- Anthraniloyl-CoA <=> 2-Methylquinolin-4-ol. Anthraniloyl-CoA + 2 Malonyl-CoA <=> 2-Methylquinolin-4-ol + 3 CO2 + 3 CoA (R12049, EC 2.3.1.-). Catalysed by acyl carrier protein: CGC45_02265.
- Indoleglycerol phosphate <=> Indole. Indoleglycerol phosphate <=> Indole + D-Glyceraldehyde 3-phosphate (R02340, EC 4.2.1.20). Catalysed by tryptophan synthase alpha chain: CGC45_08545; tryptophan synthase beta chain: trpB.
- Acetate <=> Acetyl-CoA. ATP + Acetate + CoA <=> AMP + Diphosphate + Acetyl-CoA (R00235, EC 6.2.1.1). Catalysed by acetyl-CoA synthetase: acs (CGC45_04975).
- 2-Oxo-3-hydroxy-4-phosphobutanoate <=> O-Phospho-4-hydroxy-L-threonine. O-Phospho-4-hydroxy-L-threonine + 2-Oxoglutarate <=> 2-Oxo-3-hydroxy-4-phosphobutanoate + L-Glutamate (R05085, EC 2.6.1.52). Catalysed by phosphoserine aminotransferase: CGC45_03830.
- L-Lysine <=> Cadaverine. L-Lysine <=> Cadaverine + CO2 (R00462, EC 4.1.1.18). Catalysed by lysine decarboxylase: CGC45_06490.
- Adenosine <=> Inosine. Adenosine + H2O <=> Inosine + Ammonia (R01560, EC 3.5.4.4). Catalysed by purine-nucleoside/S-methyl-5'-thioadenosine phosphorylase / adenosine deaminase: CGC45_03500.
- Inosine <=> Hypoxanthine. Inosine + Orthophosphate <=> Hypoxanthine + alpha-D-Ribose 1-phosphate (R01863, EC 2.4.2.1). Catalysed by purine-nucleoside phosphorylase: deoD; purine-nucleoside/S-methyl-5'-thioadenosine phosphorylase / adenosine deaminase: CGC45_03500.
- Thiamin monophosphate <=> Thiamine. Thiamin monophosphate + H2O <=> Thiamine + Orthophosphate (R02135, EC 3.1.3.100). Catalysed by ribosome biogenesis GTPase / thiamine phosphate phosphatase: rsgA (CGC45_06140).
- Thiamine <=> Thiamin diphosphate. ATP + Thiamine <=> AMP + Thiamin diphosphate (R00619, EC 2.7.6.2). Catalysed by thiamine pyrophosphokinase: CGC45_05870.
- UDP-N-acetyl-alpha-D-glucosamine <=> UDP-2-acetamido-4-dehydro-2,6-dideoxyglucose. UDP-N-acetyl-alpha-D-glucosamine <=> UDP-2-acetamido-4-dehydro-2,6-dideoxyglucose + H2O (R10266, EC 4.2.1.135). Catalysed by UDP-N-acetylglucosamine 4,6-dehydratase: CGC45_01745.
- S-Adenosyl-L-homocysteine <=> S-Ribosyl-L-homocysteine. S-Adenosyl-L-homocysteine + H2O <=> S-Ribosyl-L-homocysteine + Adenine (R00194, EC 3.2.2.9). Catalysed by adenosylhomocysteine/aminodeoxyfutalosine nucleosidase: CGC45_06550.
- (2R)-3-Sulfolactate <=> 3-Sulfopyruvate. (2R)-3-Sulfolactate + NAD+ <=> 3-Sulfopyruvate + NADH + H+ (R07136, EC 1.1.1.37). Catalysed by malate dehydrogenase: mdh.
- Sedoheptulose 7-phosphate <=> D-glycero-beta-D-manno-Heptose 7-phosphate (R05645, EC 5.3.1.28). Catalysed by D-sedoheptulose 7-phosphate isomerase: CGC45_00360.
- Acetoacetate <=> (R)-3-Hydroxybutanoate. (R)-3-Hydroxybutanoate + NAD+ <=> Acetoacetate + NADH + H+ (R01361, EC 1.1.1.30). Catalysed by 3-hydroxybutyrate dehydrogenase: CGC45_04230.
- Acetoacetate <=> Acetone. Acetoacetate <=> Acetone + CO2 (R01366, EC 4.1.1.4). Catalysed by acetoacetate decarboxylase: CGC45_04235.
- 6-Amino-6-deoxyfutalosine <=> Dehypoxanthine futalosine. 6-Amino-6-deoxyfutalosine + H2O <=> Dehypoxanthine futalosine + Adenine (R10668, EC 3.2.2.30). Catalysed by adenosylhomocysteine/aminodeoxyfutalosine nucleosidase: CGC45_06550.
- L-Serine <=> Pyruvate. L-Serine <=> Pyruvate + Ammonia (R00220, EC 4.3.1.17). Catalysed by L-serine dehydratase: CGC45_05720.
- 8-Amino-7-(carboxyamino)nonanoate <=> Dethiobiotin. 8-Amino-7-(carboxyamino)nonanoate + ATP <=> Dethiobiotin + ADP + Orthophosphate (R12934, EC 6.3.3.3). Catalysed by dethiobiotin synthetase: bioD.
- 1D-myo-Inositol 3-phosphate <=> myo-Inositol. 1D-myo-Inositol 3-phosphate + H2O <=> myo-Inositol + Orthophosphate (R01187, EC 3.1.3.25). Catalysed by myo-inositol-1(or 4)-monophosphatase: CGC45_02235.
- (S)-1-Pyrroline-5-carboxylate <=> L-Proline. L-Proline + NADP+ <=> (S)-1-Pyrroline-5-carboxylate + NADPH + H+ (R01251, EC 1.5.1.2). Catalysed by pyrroline-5-carboxylate reductase: CGC45_01595.
- Sulfate <=> Adenylyl sulfate. ATP + Sulfate <=> Diphosphate + Adenylyl sulfate (R00529, EC 2.7.7.4). Catalysed by sulfate adenylyltransferase subunit 1: CGC45_04855; sulfate adenylyltransferase subunit 2: CGC45_04865.
- Adenylyl sulfate <=> 3'-Phosphoadenylyl sulfate. ATP + Adenylyl sulfate <=> ADP + 3'-Phosphoadenylyl sulfate (R00509, EC 2.7.1.25). Catalysed by adenylylsulfate kinase: cysC (CGC45_04850).
- 1-Acyl-sn-glycerol 3-phosphate <=> Phosphatidate. Phosphatidate + CoA <=> 1-Acyl-sn-glycerol 3-phosphate + Acyl-CoA (R02241, EC 2.3.1.51). Catalysed by 1-acyl-sn-glycerol-3-phosphate acyltransferase: CGC45_08815, CGC45_08820.
- (S)-1-Pyrroline-5-carboxylate <=> L-Proline. L-Proline + NAD+ <=> (S)-1-Pyrroline-5-carboxylate + NADH + H+ (R01248, EC 1.5.1.2). Catalysed by pyrroline-5-carboxylate reductase: CGC45_01595.
- Sedoheptulose 7-phosphate <=> D-glycero-alpha-D-manno-Heptose 7-phosphate (R09769, EC 5.3.1.28). Catalysed by D-sedoheptulose 7-phosphate isomerase: CGC45_00360.
- 1,6-Anhydro-N-acetyl-beta-muramate <=> N-Acetylmuramic acid 6-phosphate. ATP + 1,6-Anhydro-N-acetyl-beta-muramate + H2O <=> ADP + N-Acetylmuramic acid 6-phosphate (R12755, EC 2.7.1.170). Catalysed by anhydro-N-acetylmuramic acid kinase: CGC45_02335.
- Succinate semialdehyde <=> Succinate. Succinate semialdehyde + NAD+ + H2O <=> Succinate + NADH + H+ (R00713, EC 1.2.1.16). Catalysed by succinate-semialdehyde dehydrogenase / glutarate-semialdehyde dehydrogenase: gabD.
- Succinate semialdehyde <=> Succinate. Succinate semialdehyde + NADP+ + H2O <=> Succinate + NADPH + H+ (R00714, EC 1.2.1.16, 1.2.1.79). Catalysed by succinate-semialdehyde dehydrogenase / glutarate-semialdehyde dehydrogenase: gabD.
- Fe-coproporphyrin III <=> Heme. Fe-coproporphyrin III + 2 S-Adenosyl-L-methionine <=> Heme + 2 CO2 + 2 5'-Deoxyadenosine + 2 L-Methionine (R12002, EC 1.3.98.6). Catalysed by AdoMet-dependent heme synthase: CGC45_04670.
- L-Arogenate <=> L-Phenylalanine. L-Arogenate <=> L-Phenylalanine + H2O + CO2 (R00691, EC 4.2.1.51, 4.2.1.91). Catalysed by cyclohexadienyl dehydratase: CGC45_00815; prephenate dehydratase: CGC45_05730.
- Hexadecanoic acid <=> Palmitoyl-CoA. ATP + Hexadecanoic acid + CoA <=> AMP + Palmitoyl-CoA + Diphosphate (R01280, EC 6.2.1.3). Catalysed by long-chain-fatty-acid---CoA ligase: CGC45_01710, CGC45_02765.
- Ubiquinone + NADH + H+ => Ubiquinol + NAD+. Ubiquinone + NADH + H+ + 4 H+ <=> Ubiquinol + NAD+ + 4 H+ (R11945, EC 7.1.1.2). Catalysed by NADH-quinone oxidoreductase subunit A: CGC45_08330; NADH-quinone oxidoreductase subunit B: CGC45_08325; NADH-quinone oxidoreductase subunit C: CGC45_08320; NADH-quinone oxidoreductase subunit D: CGC45_08315; NADH-quinone oxidoreductase subunit E: CGC45_08310; NADH-quinone oxidoreductase subunit F: CGC45_08305; NADH-quinone oxidoreductase subunit G: CGC45_08300; NADH-quinone oxidoreductase subunit H: CGC45_08295; NADH-quinone oxidoreductase subunit I: CGC45_08290; NADH-quinone oxidoreductase subunit J: CGC45_08285; NADH-quinone oxidoreductase subunit K: CGC45_08280; NADH-quinone oxidoreductase subunit L: CGC45_08275; NADH-quinone oxidoreductase subunit M: CGC45_08270; NADH-quinone oxidoreductase subunit N: CGC45_08265.
- D-Ribose 5-phosphate <=> 5-Phospho-alpha-D-ribose 1-diphosphate. ATP + D-Ribose 5-phosphate <=> AMP + 5-Phospho-alpha-D-ribose 1-diphosphate (R01049, EC 2.7.6.1). Catalysed by ribose-phosphate pyrophosphokinase: CGC45_05170.
- 2-Oxoadipate <=> Glutaryl-CoA. 2-Oxoadipate + CoA + NAD+ <=> Glutaryl-CoA + CO2 + NADH + H+ (R01933, EC 1.2.1.-). Catalysed by dihydrolipoyl dehydrogenase: lpdA; 2-oxoglutarate dehydrogenase E2 component (dihydrolipoamide succinyltransferase): CGC45_08090.
- Malonyl-[acyl-carrier protein] + Hexadecanoyl-[acp] <=> 3-Oxostearoyl-[acp]. Hexadecanoyl-[acp] + Malonyl-[acyl-carrier protein] <=> 3-Oxostearoyl-[acp] + Acyl-carrier protein + CO2 (R07762, EC 2.3.1.179). Catalysed by 3-oxoacyl-[acyl-carrier-protein] synthase II: fabF.
- 3-Oxostearoyl-[acp] <=> (3R)-3-Hydroxyoctadecanoyl-[acyl-carrier protein]. 3-Oxostearoyl-[acp] + NADPH + H+ <=> (3R)-3-Hydroxyoctadecanoyl-[acyl-carrier protein] + NADP+ (R07763, EC 1.1.1.100). Catalysed by 3-oxoacyl-[acyl-carrier protein] reductase: fabG.
- (3R)-3-Hydroxyoctadecanoyl-[acyl-carrier protein] <=> (2E)-Octadecenoyl-[acp]. (3R)-3-Hydroxyoctadecanoyl-[acyl-carrier protein] <=> (2E)-Octadecenoyl-[acp] + H2O (R07764, EC 2.3.1.-, 4.2.1.-). Catalysed by 3-hydroxyacyl-[acyl-carrier-protein] dehydratase: fabZ.
- (2E)-Octadecenoyl-[acp] <=> Octadecanoyl-[acyl-carrier protein]. (2E)-Octadecenoyl-[acp] + NADH + H+ <=> Octadecanoyl-[acyl-carrier protein] + NAD+ (R07765, EC 1.3.1.9). Catalysed by enoyl-[acyl-carrier protein] reductase I: CGC45_03005.
- Octanoic acid <=> [Lipoyl-carrier protein E2]-N6-octanoyl-L-lysine. ATP + Octanoic acid + Lipoyl-carrier protein E2 <=> [Lipoyl-carrier protein E2]-N6-octanoyl-L-lysine + AMP + Diphosphate (R12429, EC 6.3.1.20). Catalysed by lipoate---protein ligase: CGC45_05095.
- Retinol <=> Retinal. Retinol + NAD+ <=> Retinal + NADH + H+ (R02124, EC 1.1.1.1). Catalysed by S-(hydroxymethyl)glutathione dehydrogenase / alcohol dehydrogenase: CGC45_06970; alcohol dehydrogenase, propanol-preferring: CGC45_04635.
- CoA <=> Acyl-carrier protein. CoA + Apo-[acyl-carrier protein] <=> Adenosine 3',5'-bisphosphate + Acyl-carrier protein (R01625, EC 2.7.8.-). Catalysed by 4'-phosphopantetheinyl transferase: CGC45_05005, CGC45_08400.
- Propanoyl-CoA <=> Propanoyl phosphate. Propanoyl-CoA + Orthophosphate <=> Propanoyl phosphate + CoA (R00921, EC 2.3.1.8). Catalysed by phosphate acetyltransferase: CGC45_00460.
- Propanoyl-CoA <=> 2-Methylacetoacetyl-CoA. Propanoyl-CoA + Acetyl-CoA <=> CoA + 2-Methylacetoacetyl-CoA (R00927, EC 2.3.1.16). Catalysed by acetyl-CoA acyltransferase: CGC45_01695.
- L-Glutamate <=> L-Glutamine. L-Glutamine + H2O <=> L-Glutamate + Ammonia (R00256, EC 3.5.1.2, 6.3.5.5). Catalysed by glutaminase: glsA (CGC45_00720); carbamoyl-phosphate synthase large subunit: CGC45_00055; carbamoyl-phosphate synthase small subunit: CGC45_00060.
- 2-Oxoglutaramate <=> 2-Oxoglutarate. 2-Oxoglutaramate + H2O <=> 2-Oxoglutarate + Ammonia (R00269, EC 3.5.1.3). Catalysed by omega-amidase: CGC45_02050.
- L-Glutamate <=> D-Glutamate (R00260, EC 5.1.1.3). Catalysed by glutamate racemase: CGC45_03325.
- L-Glutamate <=> (S)-1-Pyrroline-5-carboxylate. (S)-1-Pyrroline-5-carboxylate + NAD+ + 2 H2O <=> L-Glutamate + NADH + H+ (R00707, EC 1.2.1.88). Catalysed by RHH-type transcriptional regulator, proline utilization regulon repressor / proline dehydrogenase / delta 1-pyrroline-5-carboxylate dehydrogenase: CGC45_05425.
- (4R)-4-Hydroxy-2-oxoglutarate <=> L-erythro-4-Hydroxyglutamate. L-erythro-4-Hydroxyglutamate + 2-Oxoglutarate <=> (4R)-4-Hydroxy-2-oxoglutarate + L-Glutamate (R05052, EC 2.6.1.1). Catalysed by aspartate aminotransferase: CGC45_05495, CGC45_06965.
- L-erythro-4-Hydroxyglutamate <=> L-1-Pyrroline-3-hydroxy-5-carboxylate. L-1-Pyrroline-3-hydroxy-5-carboxylate + NAD+ + 2 H2O <=> L-erythro-4-Hydroxyglutamate + NADH + H+ (R04444, EC 1.2.1.88). Catalysed by RHH-type transcriptional regulator, proline utilization regulon repressor / proline dehydrogenase / delta 1-pyrroline-5-carboxylate dehydrogenase: CGC45_05425.
- L-erythro-4-Hydroxyglutamate <=> L-1-Pyrroline-3-hydroxy-5-carboxylate. L-1-Pyrroline-3-hydroxy-5-carboxylate + NADP+ + 2 H2O <=> L-erythro-4-Hydroxyglutamate + NADPH + H+ (R04445, EC 1.2.1.88). Catalysed by RHH-type transcriptional regulator, proline utilization regulon repressor / proline dehydrogenase / delta 1-pyrroline-5-carboxylate dehydrogenase: CGC45_05425.
- L-erythro-4-Hydroxyglutamate <=> L-4-Hydroxyglutamate semialdehyde. L-erythro-4-Hydroxyglutamate + NADH + H+ <=> L-4-Hydroxyglutamate semialdehyde + NAD+ + H2O (R05051, EC 1.2.1.88). Catalysed by RHH-type transcriptional regulator, proline utilization regulon repressor / proline dehydrogenase / delta 1-pyrroline-5-carboxylate dehydrogenase: CGC45_05425.
- Pyridoxine <=> Pyridoxine phosphate. ATP + Pyridoxine <=> ADP + Pyridoxine phosphate (R01909, EC 2.7.1.35). Catalysed by pyridoxine kinase: CGC45_00910.
- Glycine <=> L-2-Amino-3-oxobutanoic acid. Acetyl-CoA + Glycine <=> CoA + L-2-Amino-3-oxobutanoic acid (R00371, EC 2.3.1.29). Catalysed by glycine C-acetyltransferase: CGC45_02725.
- L-Threonine <=> L-2-Amino-3-oxobutanoic acid. L-Threonine + NAD+ <=> L-2-Amino-3-oxobutanoic acid + NADH + H+ (R01465, EC 1.1.1.103). Catalysed by threonine 3-dehydrogenase: CGC45_02720.
- Pyruvate <=> (S)-Lactate. (S)-Lactate + 2 Ferricytochrome c <=> Pyruvate + 2 Ferrocytochrome c + 2 H+ (R00196, EC 1.1.2.3). Catalysed by L-lactate dehydrogenase (cytochrome): CGC45_05080.
- Acetate <=> Acetyl adenylate. ATP + Acetate <=> Diphosphate + Acetyl adenylate (R00316, EC 6.2.1.1). Catalysed by acetyl-CoA synthetase: acs.
- Acetyl adenylate <=> Acetyl-CoA. Acetyl adenylate + CoA <=> AMP + Acetyl-CoA (R00236, EC 6.2.1.1). Catalysed by acetyl-CoA synthetase: acs.
- Pyruvate <=> Acetyl-CoA. Pyruvate + CoA + NAD+ <=> Acetyl-CoA + CO2 + NADH + H+ (R00209, EC 1.2.1.104). Catalysed by pyruvate dehydrogenase E1 component: aceE (CGC45_01445); dihydrolipoyl dehydrogenase: lpdA; pyruvate dehydrogenase E2 component (dihydrolipoyllysine-residue acetyltransferase): aceF (CGC45_01450).
- Pyruvate <=> (R)-Lactate. (R)-Lactate + Acceptor <=> Pyruvate + Reduced acceptor (R00297, EC 1.1.99.6). Catalysed by D-lactate dehydrogenase: CGC45_05480.
- Pyruvate <=> (R)-Lactate. (R)-Lactate + NAD+ <=> Pyruvate + NADH + H+ (R00704, EC 1.1.1.28). Catalysed by D-lactate dehydrogenase: CGC45_08705.
- L-Cysteate <=> 3-Sulfopyruvate. L-Cysteate + 2-Oxoglutarate <=> 3-Sulfopyruvate + L-Glutamate (R02433, EC 2.6.1.1). Catalysed by aspartate aminotransferase: CGC45_05495, CGC45_06965.
- D-Alanine <=> D-Alanyl-D-alanine. ATP + 2 D-Alanine <=> ADP + Orthophosphate + D-Alanyl-D-alanine (R01150, EC 6.3.2.4). Catalysed by D-alanine-D-alanine ligase: CGC45_00615.
- Pyruvate <=> Mercaptopyruvate. Mercaptopyruvate + Thioredoxin <=> Hydrogen sulfide + Pyruvate + Thioredoxin disulfide (R03105, EC 2.8.1.2). Catalysed by thiosulfate/3-mercaptopyruvate sulfurtransferase: CGC45_00430.
- 3-Sulfinylpyruvate <=> 3-Sulfino-L-alanine. 3-Sulfino-L-alanine + 2-Oxoglutarate <=> 3-Sulfinylpyruvate + L-Glutamate (R02619, EC 2.6.1.1). Catalysed by aspartate aminotransferase: CGC45_05495, CGC45_06965.
- L-Cysteine + [Enzyme]-cysteine <=> [Enzyme]-S-sulfanylcysteine. [Enzyme]-cysteine + L-Cysteine <=> [Enzyme]-S-sulfanylcysteine + L-Alanine (R07460, EC 2.8.1.7). Catalysed by cysteine desulfurase: CGC45_02890.
- Mercaptopyruvate <=> L-Cysteine. L-Cysteine + 2-Oxoglutarate <=> Mercaptopyruvate + Glutamate (R00896, EC 2.6.1.1). Catalysed by aspartate aminotransferase: CGC45_05495, CGC45_06965.
- Methylglyoxal <=> Hydroxyacetone. Methylglyoxal + NADPH + H+ <=> Hydroxyacetone + NADP+ (R02528, EC 1.1.1.-). Catalysed by NADP-dependent alcohol dehydrogenase: CGC45_05070.
- Phosphoenolpyruvate <=> Pyruvate. Nucleoside triphosphate + Pyruvate <=> NDP + Phosphoenolpyruvate (R02320, EC 2.7.1.40). Catalysed by pyruvate kinase: pyk.
- Oxaloacetate <=> L-Aspartate. L-Aspartate + H2O + Oxygen <=> Oxaloacetate + Ammonia + Hydrogen peroxide (R00357, EC 1.4.3.16). Catalysed by L-aspartate oxidase: nadB.
- 2-Oxoglutarate <=> Succinyl-CoA. 2-Oxoglutarate + CoA + NAD+ <=> Succinyl-CoA + CO2 + NADH + H+ (R08549, EC 1.2.1.105). Catalysed by 2-oxoglutarate dehydrogenase E1 component: CGC45_08095; dihydrolipoyl dehydrogenase: lpdA; 2-oxoglutarate dehydrogenase E2 component (dihydrolipoamide succinyltransferase): CGC45_08090.
- D-Glutamate <=> D-Glutamine. D-Glutamine + H2O <=> D-Glutamate + Ammonia (R01579, EC 3.5.1.2). Catalysed by glutaminase: glsA.
- Itaconate <=> Itaconyl-CoA. ATP + Itaconate + CoA <=> ADP + Orthophosphate + Itaconyl-CoA (R02404, EC 6.2.1.5). Catalysed by succinyl-CoA synthetase alpha subunit: CGC45_06065; succinyl-CoA synthetase beta subunit: CGC45_06070.
- GTP <=> Guanosine 3'-diphosphate 5'-triphosphate. ATP + GTP <=> AMP + Guanosine 3'-diphosphate 5'-triphosphate (R00429, EC 2.7.6.5). Catalysed by GTP pyrophosphokinase: CGC45_01320; GTP diphosphokinase / guanosine-3',5'-bis(diphosphate) 3'-diphosphatase: CGC45_03200.
- Guanosine 3'-diphosphate 5'-triphosphate <=> Guanosine 3',5'-bis(diphosphate). Guanosine 3'-diphosphate 5'-triphosphate + H2O <=> Guanosine 3',5'-bis(diphosphate) + Orthophosphate (R03409, EC 3.6.1.11, 3.6.1.40). Catalysed by exopolyphosphatase / guanosine-5'-triphosphate,3'-diphosphate pyrophosphatase: CGC45_01920.
- Guanosine 3',5'-bis(diphosphate) <=> GDP. Guanosine 3',5'-bis(diphosphate) + H2O <=> GDP + Diphosphate (R00336, EC 3.1.7.2). Catalysed by GTP diphosphokinase / guanosine-3',5'-bis(diphosphate) 3'-diphosphatase: CGC45_03200.
- GDP <=> GTP. GTP + Pyruvate <=> GDP + Phosphoenolpyruvate (R00430, EC 2.7.1.40). Catalysed by pyruvate kinase: pyk.
- Guanine <=> GMP. GMP + Diphosphate <=> Guanine + 5-Phospho-alpha-D-ribose 1-diphosphate (R01229, EC 2.4.2.8). Catalysed by hypoxanthine phosphoribosyltransferase: hpt (CGC45_00755).
- Xanthine <=> Xanthosine 5'-phosphate. Xanthosine 5'-phosphate + Diphosphate <=> Xanthine + 5-Phospho-alpha-D-ribose 1-diphosphate (R02142, EC 2.4.2.8). Catalysed by hypoxanthine phosphoribosyltransferase: hpt.
- Xanthosine <=> Xanthine. Xanthosine + Orthophosphate <=> Xanthine + alpha-D-Ribose 1-phosphate (R02297, EC 2.4.2.1). Catalysed by purine-nucleoside phosphorylase: deoD.
- dGTP <=> dGMP. dGTP + H2O <=> dGMP + Diphosphate (R01855, EC 3.6.1.-). Catalysed by XTP/dITP diphosphohydrolase: rdgB (CGC45_01590).
- dGTP <=> Deoxyguanosine. dGTP + H2O <=> Deoxyguanosine + Triphosphate (R01856, EC 3.1.5.1). Catalysed by dGTPase: CGC45_06040.
- Deoxyguanosine <=> Guanine. Deoxyguanosine + Orthophosphate <=> Guanine + 2-Deoxy-D-ribose 1-phosphate (R01969, EC 2.4.2.1). Catalysed by purine-nucleoside phosphorylase: deoD.
- Dihydrofolate <=> Folate. Dihydrofolate + NAD+ <=> Folate + NADH + H+ (R02235, EC 1.5.1.3). Catalysed by dihydrofolate reductase: CGC45_01020.
- Folate <=> Tetrahydrofolate. Tetrahydrofolate + 2 NAD+ <=> Folate + 2 NADH + 2 H+ (R00937, EC 1.5.1.3). Catalysed by dihydrofolate reductase: CGC45_01020.
- Folinic acid <=> 5,10-Methenyltetrahydrofolate. ATP + Folinic acid + H+ <=> ADP + Orthophosphate + 5,10-Methenyltetrahydrofolate (R02301, EC 6.3.3.2). Catalysed by 5-formyltetrahydrofolate cyclo-ligase: CGC45_02920.
- Tetrahydrofolate <=> 10-Formyltetrahydrofolate. L-Methionyl-tRNA + 10-Formyltetrahydrofolate <=> Tetrahydrofolate + N-Formylmethionyl-tRNA (R03940, EC 2.1.2.9). Catalysed by methionyl-tRNA formyltransferase: CGC45_04200.
- Tetrahydrofolate <=> 5,10-Methenyltetrahydrofolate. 5'-Phosphoribosylglycinamide + 5,10-Methenyltetrahydrofolate + H2O <=> 5'-Phosphoribosyl-N-formylglycinamide + Tetrahydrofolate (R04326, EC 2.1.2.2). Catalysed by phosphoribosylglycinamide formyltransferase 1: purN.
- Folate <=> Tetrahydrofolate. Tetrahydrofolate + 2 NADP+ <=> Folate + 2 NADPH + 2 H+ (R00940, EC 1.5.1.3). Catalysed by dihydrofolate reductase: CGC45_01020.
- Dihydrofolate <=> Folate. Dihydrofolate + NADP+ <=> Folate + NADPH + H+ (R02236, EC 1.5.1.3). Catalysed by dihydrofolate reductase: CGC45_01020.
- Thiosulfate <=> Sulfite. Thiosulfate + Cyanide ion <=> Sulfite + Thiocyanate (R01931, EC 2.8.1.1). Catalysed by thiosulfate/3-mercaptopyruvate sulfurtransferase: CGC45_00430.
- P1,P4-Bis(5'-adenosyl)tetraphosphate <=> ADP. P1,P4-Bis(5'-adenosyl)tetraphosphate + H2O <=> 2 ADP (R00125, EC 3.6.1.41). Catalysed by bis(5'-nucleosyl)-tetraphosphatase (symmetrical): CGC45_06200.
- Adenosine <=> Adenine. Adenosine + Orthophosphate <=> Adenine + alpha-D-Ribose 1-phosphate (R01561, EC 2.4.2.1). Catalysed by purine-nucleoside phosphorylase: deoD; purine-nucleoside/S-methyl-5'-thioadenosine phosphorylase / adenosine deaminase: CGC45_03500.
- AMP <=> Adenine. AMP + Diphosphate <=> Adenine + 5-Phospho-alpha-D-ribose 1-diphosphate (R00190, EC 2.4.2.7). Catalysed by adenine phosphoribosyltransferase: CGC45_08085.
- dATP <=> dADP. dATP + Pyruvate <=> dADP + Phosphoenolpyruvate (R01138, EC 2.7.1.40). Catalysed by pyruvate kinase: pyk.
- dADP <=> dAMP. ATP + dAMP <=> ADP + dADP (R01547, EC 2.7.4.3). Catalysed by adenylate kinase: CGC45_05475.
- Deoxyadenosine <=> Adenine. Deoxyadenosine + Orthophosphate <=> Adenine + 2-Deoxy-D-ribose 1-phosphate (R02557, EC 2.4.2.1). Catalysed by purine-nucleoside phosphorylase: deoD.
- S-Sulfanylglutathione <=> Sulfite. S-Sulfanylglutathione + Oxygen + H2O <=> Glutathione + Sulfite (R08678, EC 1.13.11.18). Catalysed by sulfur dioxygenase: CGC45_02025.
- 1-(5'-Phosphoribosyl)-5-amino-4-imidazolecarboxamide <=> 5-Amino-4-imidazolecarboxyamide. 1-(5'-Phosphoribosyl)-5-amino-4-imidazolecarboxamide + Diphosphate <=> 5-Amino-4-imidazolecarboxyamide + 5-Phospho-alpha-D-ribose 1-diphosphate (R04378, EC 2.4.2.7). Catalysed by adenine phosphoribosyltransferase: CGC45_08085.
- Hypoxanthine <=> Deoxyinosine. Deoxyinosine + Orthophosphate <=> Hypoxanthine + 2-Deoxy-D-ribose 1-phosphate (R02748, EC 2.4.2.1). Catalysed by purine-nucleoside phosphorylase: deoD.
- IMP <=> Hypoxanthine. IMP + Diphosphate <=> Hypoxanthine + 5-Phospho-alpha-D-ribose 1-diphosphate (R01132, EC 2.4.2.8). Catalysed by hypoxanthine phosphoribosyltransferase: hpt.
- Dimethylallyl diphosphate <=> tRNA containing 6-isopentenyladenosine. Dimethylallyl diphosphate + tRNA adenine <=> Diphosphate + tRNA containing 6-isopentenyladenosine (R01122, EC 2.5.1.75). Catalysed by tRNA dimethylallyltransferase: CGC45_03635.
- D-Fructose <=> D-Fructose 6-phosphate. ATP + D-Fructose <=> ADP + D-Fructose 6-phosphate (R00760, EC 2.7.1.4). Catalysed by fructokinase: CGC45_05945.
- D-Fructose 1-phosphate <=> Glycerone phosphate. D-Fructose 1-phosphate <=> Glycerone phosphate + D-Glyceraldehyde (R02568, EC 4.1.2.13). Catalysed by fructose-bisphosphate aldolase, class II: CGC45_02320.
- alpha-D-Glucose <=> beta-D-Glucose (R01602, EC 5.1.3.3). Catalysed by aldose 1-epimerase: CGC45_05405.
- beta-D-Glucose <=> beta-D-Glucose 6-phosphate. ATP + beta-D-Glucose <=> ADP + beta-D-Glucose 6-phosphate (R01600, EC 2.7.1.2). Catalysed by glucokinase: glk; glucokinase: CGC45_02670, CGC45_02675.
- Cytidine <=> Uridine. Cytidine + H2O <=> Uridine + Ammonia (R01878, EC 3.5.4.5). Catalysed by cytidine deaminase: cdd (CGC45_05920).
- CMP <=> Cytidine. ATP + Cytidine <=> ADP + CMP (R00513, EC 2.7.1.48). Catalysed by uridine kinase: CGC45_02645.
- CMP <=> Cytidine. UTP + Cytidine <=> UDP + CMP (R00516). Catalysed by uridine kinase: CGC45_02645.
- CMP <=> Cytidine. GTP + Cytidine <=> GDP + CMP (R00517, EC 2.7.1.48). Catalysed by uridine kinase: CGC45_02645.
- CMP <=> Cytidine. dATP + Cytidine <=> dADP + CMP (R01548). Catalysed by uridine kinase: CGC45_02645.
- CMP <=> Cytidine. dGTP + Cytidine <=> dGDP + CMP (R02091). Catalysed by uridine kinase: CGC45_02645.
- CMP <=> Cytidine. dCTP + Cytidine <=> dCDP + CMP (R02371). Catalysed by uridine kinase: CGC45_02645.
- CMP <=> Cytidine. dUTP + Cytidine <=> dUDP + CMP (R02372). Catalysed by uridine kinase: CGC45_02645.
- CDP <=> CMP. ATP + CMP <=> ADP + CDP (R00512, EC 2.7.4.25). Catalysed by CMP/dCMP kinase: CGC45_03825.
- dCTP <=> dUTP. dCTP + H2O <=> dUTP + Ammonia (R02325, EC 3.5.4.13). Catalysed by dCTP deaminase: CGC45_04100.
- dUDP <=> dUMP. ATP + dUMP <=> ADP + dUDP (R02098, EC 2.7.4.9). Catalysed by dTMP kinase: CGC45_07905.
- L-Serine <=> Dehydroalanine. L-Serine <=> Dehydroalanine + H2O (R00590, EC 4.3.1.17). Catalysed by L-serine dehydratase: CGC45_05720.
- L-Serine <=> 5,10-Methylenetetrahydromethanopterin. L-Serine + 5,6,7,8-Tetrahydromethanopterin <=> 5,10-Methylenetetrahydromethanopterin + Glycine + H2O (R09099, EC 2.1.2.1). Catalysed by glycine hydroxymethyltransferase: glyA.
- Chitin <=> N-Acetyl-D-glucosamine. Chitin + H2O <=> N-Acetyl-D-glucosamine + Chitin (R01206, EC 3.2.1.14). Catalysed by chitinase: CGC45_02730, CGC45_08570.
- Chitin <=> Chitobiose. Chitin + H2O <=> Chitobiose + Chitin (R02334, EC 3.2.1.14). Catalysed by chitinase: CGC45_02730, CGC45_08570.
- Chitobiose <=> N-Acetyl-D-glucosamine. Chitobiose + H2O <=> 2 N-Acetyl-D-glucosamine (R00022, EC 3.2.1.52). Catalysed by beta-N-acetylhexosaminidase: CGC45_04225.
- Uroporphyrinogen I <=> Coproporphyrinogen I. Uroporphyrinogen I <=> Coproporphyrinogen I + 4 CO2 (R04972, EC 4.1.1.37). Catalysed by uroporphyrinogen decarboxylase: CGC45_08250.
- Heme <=> Heme O. Heme + H2O + trans,trans-Farnesyl diphosphate <=> Heme O + Diphosphate (R07411, EC 2.5.1.141). Catalysed by heme o synthase: CGC45_00895.
- Hydroxyproline <=> L-1-Pyrroline-3-hydroxy-5-carboxylate. Hydroxyproline + NAD+ <=> L-1-Pyrroline-3-hydroxy-5-carboxylate + NADH + H+ (R03291, EC 1.5.1.2). Catalysed by pyrroline-5-carboxylate reductase: CGC45_01595.
- Hydroxyproline <=> L-1-Pyrroline-3-hydroxy-5-carboxylate. Hydroxyproline + NADP+ <=> L-1-Pyrroline-3-hydroxy-5-carboxylate + NADPH + H+ (R03293, EC 1.5.1.2). Catalysed by pyrroline-5-carboxylate reductase: CGC45_01595.
- alpha-D-Ribose 1-phosphate <=> D-Ribose 5-phosphate (R01057, EC 5.4.2.2, 5.4.2.7). Catalysed by phosphoglucomutase: CGC45_06435; phosphopentomutase: CGC45_07925.
- UMP <=> Uridine. UTP + Uridine <=> UDP + UMP (R00967). Catalysed by uridine kinase: CGC45_02645.
- UMP <=> Uridine. GTP + Uridine <=> GDP + UMP (R00968, EC 2.7.1.48). Catalysed by uridine kinase: CGC45_02645.
- UMP <=> Uridine. ITP + Uridine <=> IDP + UMP (R00970). Catalysed by uridine kinase: CGC45_02645.
- UMP <=> Uridine. dGTP + Uridine <=> dGDP + UMP (R01880). Catalysed by uridine kinase: CGC45_02645.
- UMP <=> Uridine. dTTP + Uridine <=> dTDP + UMP (R02097). Catalysed by uridine kinase: CGC45_02645.
- UMP <=> Uridine. dCTP + Uridine <=> dCDP + UMP (R02327). Catalysed by uridine kinase: CGC45_02645.
- UMP <=> Uridine. dUTP + Uridine <=> dUDP + UMP (R02332). Catalysed by uridine kinase: CGC45_02645.
- Riboflavin <=> FMN. FMN + H2O <=> Riboflavin + Orthophosphate (R00548, EC 3.1.3.2). Catalysed by acid phosphatase (class A): CGC45_03485; lysosomal acid phosphatase: CGC45_00065.

The pathway described above: Metabolic pathways - Francisella opportunistica
KEGG pathway foo01100
